# Tryptophan metabolism - Exiguobacterium sp. MH3
KEGG pathway exm00380
Organism: Exiguobacterium sp. MH3 (Prokaryotes > Bacteria > Bacilli > Exiguobacterium)
Projected from a reference pathway through KEGG orthologs, so not all of it need apply to this organism.
Class: Metabolism > Amino acid metabolism

## Reactions
  L-Tryptophan => L-Formylkynurenine. L-Tryptophan + Oxygen <=> L-Formylkynurenine (R00678, EC 1.13.11.11). Catalysed by tryptophan 2,3-dioxygenase: U719_00945.
  L-Formylkynurenine => L-Kynurenine. L-Formylkynurenine + H2O <=> Formate + L-Kynurenine (R01959, EC 3.5.1.9). Catalysed by arylformamidase: U719_00940.
  3-Hydroxy-L-kynurenine => 3-Hydroxyanthranilate. 3-Hydroxy-L-kynurenine + H2O <=> 3-Hydroxyanthranilate + L-Alanine (R02668, EC 3.7.1.3). Catalysed by kynureninase: U719_00955.
  3-Hydroxyanthranilate => Cinnavalininate. 2 3-Hydroxyanthranilate + 4 Oxygen <=> Cinnavalininate + 2 Superoxide + 2 Hydrogen peroxide + 2 H+ (R02670, EC 1.11.1.6). Catalysed by catalase: U719_12155.
  Indole-3-acetaldehyde => Indole-3-acetate. Indole-3-acetaldehyde + NAD+ + H2O <=> Indole-3-acetate + NADH + H+ (R02678, EC 1.2.1.3). Catalysed by aldehyde dehydrogenase (NAD+): U719_07560, U719_03090, U719_02030.
  L-Formylkynurenine => Formylanthranilate. L-Formylkynurenine + H2O <=> Formylanthranilate + L-Alanine (R03936, EC 3.7.1.3). Catalysed by kynureninase: U719_00955.
  Formylanthranilate => Anthranilate. Formylanthranilate + H2O <=> Formate + Anthranilate (R00988, EC 3.5.1.9). Catalysed by arylformamidase: U719_00940.
  L-Kynurenine => Anthranilate. L-Kynurenine + H2O <=> Anthranilate + L-Alanine (R00987, EC 3.7.1.3). Catalysed by kynureninase: U719_00955.
  3-Hydroxykynurenamine => 4,8-Dihydroxyquinoline. 3-Hydroxykynurenamine + Oxygen <=> 4,8-Dihydroxyquinoline + Ammonia + Hydrogen peroxide (R04907, EC 1.4.3.4). Catalysed by monoamine oxidase: U719_08310.
  2-Oxoadipate => Glutaryl-CoA. 2-Oxoadipate + CoA + NAD+ <=> Glutaryl-CoA + CO2 + NADH + H+ (R01933, EC 1.2.1.-). Catalysed by dihydrolipoyl dehydrogenase: U719_11275, U719_04805, U719_01965; 2-oxoglutarate dehydrogenase E2 component (dihydrolipoamide succinyltransferase): U719_09720.
  Acetoacetyl-CoA => Acetyl-CoA. 2 Acetyl-CoA <=> CoA + Acetoacetyl-CoA (R00238, EC 2.3.1.9). Catalysed by acetyl-CoA C-acetyltransferase: U719_06010.
  5-Hydroxy-N-formylkynurenine => 5-Hydroxykynurenine. 5-Hydroxy-N-formylkynurenine + H2O <=> 5-Hydroxykynurenine + Formate (R04911, EC 3.5.1.9). Catalysed by arylformamidase: U719_00940.
  5-Hydroxykynurenamine => 4,6-Dihydroxyquinoline. 5-Hydroxykynurenamine + H2O + Oxygen <=> 4,6-Dihydroxyquinoline + Ammonia + Hydrogen peroxide + H2O (R04908, EC 1.4.3.4). Catalysed by monoamine oxidase: U719_08310.
  Serotonin => 5-Hydroxyindoleacetaldehyde. Serotonin + H2O + Oxygen <=> 5-Hydroxyindoleacetaldehyde + Ammonia + Hydrogen peroxide (R02908, EC 1.4.3.4). Catalysed by monoamine oxidase: U719_08310.
  5-Hydroxyindoleacetaldehyde => 5-Hydroxyindoleacetate. 5-Hydroxyindoleacetaldehyde + NAD+ + H2O <=> 5-Hydroxyindoleacetate + H+ + NADH (R04903, EC 1.2.1.3). Catalysed by aldehyde dehydrogenase (NAD+): U719_07560, U719_03090, U719_02030.
  Tryptamine => Indole-3-acetaldehyde. Tryptamine + H2O + Oxygen <=> Indole-3-acetaldehyde + Ammonia + Hydrogen peroxide (R02173, EC 1.4.3.4). Catalysed by monoamine oxidase: U719_08310.
